Lipid Metabolism in an organism or community that the file does not name
Subsystem of SRR9275062.asm1 (Gibbons-Lab/2021_microbiome_course_data), a genome-scale metabolic model of an organism or community that the file does not name. It holds 4 reactions and 3 genes.
The model file names no subsystems; reactions are grouped by the subsystem or pathway that their identifiers have in BiGG, VMH, KEGG or MetaCyc, so a group may be only a fragment of its pathway.

- D-Glucarate [extracellular space] <-> D-Glucarate [cytosol]. Transport by Glut-5 Transporter into Extracellular Space, no gene assigned.
- ATP + (R)-Glycerate -> 3-Phospho-D-glycerate + ADP + H+ in the cytosol. Glycerate kinase, encoded by k141_65_18.
- ATP + Glycerol -> ADP + Glycerol 3-phosphate + H+ in the cytosol. Glycerol kinase (reversible), encoded by k141_56_75.
- H2O + Nicotinamide adenine dinucleotide <-> AMP + NMN + 2 H+ in the cytosol. NAD diphosphatase, peroxisomal, encoded by k141_21_76.